SRR9220362.asm1 (Gibbons-Lab/2021_microbiome_course_data): Galactose metabolism
Organism: an organism or community that the file does not name
3 reactions and 2 genes.
The model file names no subsystems; reactions are grouped by the subsystem or pathway that their identifiers have in BiGG, VMH, KEGG or MetaCyc, so a group may be only a fragment of its pathway.

1. Galactose-6-phosphate isomerase (GAL6PI)
   D-Galactose 6-phosphate <-> D-Tagatose 6-phosphate  (cytosol)

2. Galactose 1 phosphate uridylyltransferase (GALT), EC 2.7.7.10, 2.7.7.64
   Alpha-D-Galactose 1-phosphate + H+ + UTP <-> Diphosphate + UDPgalactose  (cytosol)
   Genes: k141_18_45

3. Raffinose galactohydrolase (RAFGH), EC 3.2.1.22
   H2O + Raffinose -> D-Galactose + Sucrose  (cytosol)
   Genes: k141_11_10